Amino acids and related molecules in an organism or community that the file does not name
Subsystem of JB_bin_11_pep (JianfengLiu1/Biohydrogen_GEMs_iMeta), a genome-scale metabolic model of an organism or community that the file does not name. It holds 3 reactions and 3 genes.
The model file names no subsystems; reactions are grouped by the subsystem or pathway that their identifiers have in BiGG, VMH, KEGG or MetaCyc, so a group may be only a fragment of its pathway.

1. Imidazole glycerol 3 phosphate synthase, EC 2.4.2.-, 4.1.3.-
   L-Glutamine + 5-[(5-phospho-1-deoxyribulos-1-ylamino)methylideneamino]-1-(5-phosphoribosyl)imidazole-4-carboxamide -> 5-Amino-1-(5-Phospho-D-ribosyl)imidazole-4-carboxamide + D-erythro-1-(Imidazol-4-yl)glycerol 3-phosphate + L-Glutamate + H+  (cytosol)
   Genes: JB_bin_11_GM002033

2. Tryptophanase  L cysteine, EC 4.4.1.1, 4.4.1.28, 4.4.1.8
   L-Cysteine + H2O -> Hydrogen sulfide + Ammonium + Pyruvate  (cytosol)
   Genes: JB_bin_11_GM000736

3. 2 keto 4 methylthiobutyrate transamination
   2-keto-4-methylthiobutyrate + L-Aspartate -> L-Methionine + Oxaloacetate  (cytosol)
   Genes: JB_bin_11_GM000163